AGORA2 Mycobacterium abscessus M139: Alanine and aspartate metabolism
Organism: Mycobacterium abscessus M139
9 reactions and 14 genes.
Reactions are grouped by the subsystem they have in other AGORA2 strains.

1. L-alanine dehydrogenase (ALAD_L), EC 1.4.1.1
   L-alanine + H2O + NAD+ => H+ + NADH + Ammonium + Pyruvate  (cytoplasm)
   Genes: 1175632.3.3054.peg

2. ala-L[c]:3-oxopropanoate aminotransferase (L_ALAOPAT), EC 2.6.1.18
   2-methyl-3-oxopropanoate + L-alanine <=> (S)-3-aminoisobutyric acid + Pyruvate  (cytoplasm)
   Genes: Y1C_RS0100555

3. Alanine Racemase (ALAR), EC 5.1.1.1
   L-alanine <=> D-alanine  (cytoplasm)
   Genes: 1175632.3.517.peg

4. D-alanine--D-alanine ligase (EC 6.3.2.4) (ALAALA)
   2 D-alanine + ATP => ADP + D-Alanyl-D-alanine + H+ + phosphate  (cytoplasm)

5. Argininosuccinate Lyase (ARGSL), EC 4.3.2.1
   N(omega)-(L-Arginino)succinate <=> L-arginine + Fumarate  (cytoplasm)
   Genes: 1175632.3.1411_26.peg or 1175632.3.2694_25.peg

6. Argininosuccinate Synthase (ARGSS), EC 6.3.4.5
   L-aspartate + ATP + L-citrulline => AMP + N(omega)-(L-Arginino)succinate + H+ + Diphosphate  (cytoplasm)
   Genes: 1175632.3.1412_23.peg

7. Asparagine Synthase (Glutamine-Hydrolysing) (ASNS1), EC 6.3.5.4
   L-aspartate + ATP + L-glutamine + H2O => AMP + L-asparagine + L-glutamate + H+ + Diphosphate  (cytoplasm)
   Genes: 1175632.3.1850_11.peg

8. L-Asparagine Amidohydrolase / Cyanoamino Acid Metabolism / Nitrogen Metabolism Ec:3.5.1.1 Ec:3.5.1.38 (r0127)
   L-asparagine + H2O => L-aspartate + Ammonium  (cytoplasm)
   Genes: 1175632.3.1014_15.peg

9. Aspartate Transaminase (ASPTA), EC 2.6.1.1
   2-Oxoglutarate + L-aspartate <=> L-glutamate + Oxaloacetate  (cytoplasm)
   Genes: 1175632.3.168.peg or 1175632.3.2542.peg or 1175632.3.2567.peg or 1175632.3.3168.peg or 1175632.3.354.peg or 1175632.3.3929.peg